AGORA2 Escherichia coli O103H2 str 12009: Cholesterol metabolism
Organism: Escherichia coli O103H2 str 12009
5 reactions and 7 genes.

1. Dimethylallyltranstransferase (DMATT), EC 2.5.1.1
   Dimethylallyl diphosphate + Isopentenyl diphosphate -> Geranyl diphosphate + Diphosphate  (cytosol)
   Genes: (WP_000347235.1 or ECO103_RS02070) and unknown gene and (WP_001047340.1 or ECO103_RS20755) and unknown gene

2. Geranyltranstransferase (GRTT), EC 2.5.1.10
   Geranyl diphosphate + Isopentenyl diphosphate -> Farnesyl diphosphate + Diphosphate  (cytosol)
   Genes: ((WP_000347235.1 or ECO103_RS02070) and unknown gene and (ECO103_RS20755 or WP_001047340.1) and unknown gene) or (WP_000347235.1 or ECO103_RS02070)

3. Farnesyltranstransferase (FRTT), EC 2.5.1.29
   Farnesyl diphosphate + Isopentenyl diphosphate -> 2-trans,6-trans,10-trans-geranylgeranyl diphosphate(3-) + Diphosphate  (cytosol)
   Genes: ECO103_RS20755 or WP_001047340.1

4. Farnesyltranstransferase (Trans, Trans, Cis-Geranylgeranyl Diphosphate-Generating) (FT), EC 2.5.1.-
   Farnesyl diphosphate + Isopentenyl diphosphate -> Diphosphate + trans,trans,cis-Geranylgeranyl diphosphate  (cytosol)
   Genes: ECO103_RS00880

5. Squalene epoxidase (nad[c]) (SQLE)
   H+ + NADH + O2 + squalene -> (S)-2,3-epoxysqualene + H2O + NAD+  (cytosol)
   Genes: WP_000649829.1_B or WP_000649829.1_A

Genes: WP_000347235.1, ECO103_RS02070, WP_001047340.1, ECO103_RS20755, ECO103_RS00880, WP_000649829.1_B, WP_000649829.1_A